Pathway: Biosynthesis of cofactors - Streptomyces calvus (part 1 of 2)
KEGG pathway sast01240
Organism: Streptomyces calvus (Prokaryotes > Bacteria > Actinomycetota > Streptomyces)
Derived from the reference map by orthology, which does not show that the pathway is active here.
Class: Pathway map

Heme biosynthesis, plants and bacteria, glutamate => heme (module M00121, complete in this genome):
(1) L-Glutamate => L-Glutamyl-tRNA(Glu). tRNA(Glu) + L-Glutamate + ATP <=> L-Glutamyl-tRNA(Glu) + Diphosphate + AMP (R05578, EC 6.1.1.17). Catalysed by glutamyl-tRNA synthetase: CD934_09270.
(2) L-Glutamyl-tRNA(Glu) => (S)-4-Amino-5-oxopentanoate. L-Glutamyl-tRNA(Glu) + NADPH + H+ <=> (S)-4-Amino-5-oxopentanoate + tRNA(Glu) + NADP+ (R04109, EC 1.2.1.70). Catalysed by glutamyl-tRNA reductase: CD934_17295.
(3) (S)-4-Amino-5-oxopentanoate => 5-Aminolevulinate. 5-Aminolevulinate <=> (S)-4-Amino-5-oxopentanoate (R02272, EC 5.4.3.8). Catalysed by glutamate-1-semialdehyde 2,1-aminomutase: hemL (CD934_17630).
(4) 5-Aminolevulinate => Porphobilinogen. 2 5-Aminolevulinate <=> Porphobilinogen + 2 H2O (R00036, EC 4.2.1.24). Catalysed by porphobilinogen synthase: CD934_17390.
(5) Porphobilinogen => Hydroxymethylbilane. 4 Porphobilinogen + H2O <=> Hydroxymethylbilane + 4 Ammonia (R00084, EC 2.5.1.61). Catalysed by hydroxymethylbilane synthase: hemC (CD934_01880), CD934_17300.
(6) Hydroxymethylbilane => Uroporphyrinogen III. Hydroxymethylbilane <=> Uroporphyrinogen III + H2O (R03165, EC 4.2.1.75). Catalysed by uroporphyrinogen-III synthase: CD934_20595; uroporphyrinogen III methyltransferase / synthase: CD934_17305.
(7) Uroporphyrinogen III => Coproporphyrinogen III. Uroporphyrinogen III <=> Coproporphyrinogen III + 4 CO2 (R03197, EC 4.1.1.37). Catalysed by uroporphyrinogen decarboxylase: CD934_06405.
(8) Coproporphyrinogen III => Protoporphyrinogen IX. Coproporphyrinogen III + 2 S-Adenosyl-L-methionine <=> Protoporphyrinogen IX + 2 CO2 + 2 L-Methionine + 2 5'-Deoxyadenosine (R06895, EC 1.3.98.3). Catalysed by oxygen-independent coproporphyrinogen III oxidase: CD934_01505.
(9) Protoporphyrinogen IX => Protoporphyrin. Protoporphyrinogen IX + 3 Oxygen <=> Protoporphyrin + 3 Hydrogen peroxide (R03222, EC 1.3.3.4). Catalysed by protoporphyrinogen/coproporphyrinogen III oxidase: hemG (CD934_06375).
(10) Protoporphyrin => Heme. Protoporphyrin + Fe2+ <=> Heme + 2 H+ (R00310, EC 4.98.1.1). Catalysed by protoporphyrin/coproporphyrin ferrochelatase: CD934_07820.

Cobalamin biosynthesis, cobyrinate a,c-diamide => cobalamin (module M00122, complete in this genome):
(1) Cob(II)yrinate a,c diamide => Adenosyl cobyrinate a,c diamide. 2 ATP + 2 Cob(II)yrinate a,c diamide + [Reduced NADPH---hemoprotein reductase] <=> 2 Triphosphate + 2 Adenosyl cobyrinate a,c diamide + [Oxidized NADPH---hemoprotein reductase] (R12184, EC 2.5.1.17). Catalysed by cob(I)alamin adenosyltransferase: CD934_10195; cob(I)alamin adenosyltransferase: cobO (CD934_26410).
(2) Adenosyl cobyrinate a,c diamide => Adenosyl cobyrinate hexaamide. Adenosyl cobyrinate a,c diamide + 4 L-Glutamine + 4 ATP + 4 H2O <=> Adenosyl cobyrinate hexaamide + 4 L-Glutamate + 4 Orthophosphate + 4 ADP (R05225, EC 6.3.5.10). Catalysed by adenosylcobyric acid synthase: CD934_26425.
(3) Adenosyl cobyrinate hexaamide => Adenosyl cobinamide. ATP + Adenosyl cobyrinate hexaamide + (R)-1-Aminopropan-2-ol <=> ADP + Orthophosphate + Adenosyl cobinamide (R07302, EC 6.3.1.10). Catalysed by adenosylcobinamide-phosphate synthase: CD934_26430.
(4) Adenosyl cobinamide => Adenosyl cobinamide phosphate. Adenosyl cobinamide + ATP <=> Adenosyl cobinamide phosphate + ADP (R05221, EC 2.7.1.156). Catalysed by adenosylcobinamide kinase / adenosylcobinamide-phosphate guanylyltransferase: CD934_24635. Alternatively: Adenosyl cobinamide + GTP <=> Adenosyl cobinamide phosphate + GDP (R06558, EC 2.7.1.156). Catalysed by adenosylcobinamide kinase / adenosylcobinamide-phosphate guanylyltransferase: CD934_24635.
- Alternative to steps 3-4: Adenosyl cobyrinate hexaamide => Adenosyl cobinamide phosphate. Adenosyl cobyrinate hexaamide + D-1-Aminopropan-2-ol O-phosphate + ATP <=> Adenosyl cobinamide phosphate + ADP + Orthophosphate (R06529, EC 6.3.1.10). Catalysed by adenosylcobinamide-phosphate synthase: CD934_26430.
(5) Adenosyl cobinamide phosphate => Adenosine-GDP-cobinamide. Adenosyl cobinamide phosphate + GTP <=> Adenosine-GDP-cobinamide + Diphosphate (R05222, EC 2.7.7.62). Catalysed by adenosylcobinamide kinase / adenosylcobinamide-phosphate guanylyltransferase: CD934_24635.
(6) New starting compound: Dimethylbenzimidazole => N1-(5-Phospho-alpha-D-ribosyl)-5,6-dimethylbenzimidazole. Nicotinate D-ribonucleotide + Dimethylbenzimidazole <=> Nicotinate + N1-(5-Phospho-alpha-D-ribosyl)-5,6-dimethylbenzimidazole + H+ (R04148, EC 2.4.2.21). Catalysed by nicotinate-nucleotide--dimethylbenzimidazole phosphoribosyltransferase: cobT (CD934_24625), CD934_27955.
(7) N1-(5-Phospho-alpha-D-ribosyl)-5,6-dimethylbenzimidazole => alpha-Ribazole. N1-(5-Phospho-alpha-D-ribosyl)-5,6-dimethylbenzimidazole + H2O <=> alpha-Ribazole + Orthophosphate (R04594, EC 3.1.3.73). Catalysed by ribonuclease H / adenosylcobalamin/alpha-ribazole phosphatase: CD934_23650.
(8) Adenosine-GDP-cobinamide + alpha-Ribazole => Cobamide coenzyme. Cobamide coenzyme + GMP <=> Adenosine-GDP-cobinamide + alpha-Ribazole (R05223, EC 2.7.8.26). Catalysed by adenosylcobinamide-GDP ribazoletransferase: CD934_24615.

Heme biosynthesis, bacteria, glutamyl-tRNA => coproporphyrin III => heme (module M00926, complete in this genome):
(1) L-Glutamyl-tRNA(Glu) => (S)-4-Amino-5-oxopentanoate. Reaction R04109 (CD934_17295), as in step 2 of module M00121.
(2) (S)-4-Amino-5-oxopentanoate => 5-Aminolevulinate. Reaction R02272 (hemL), as in step 3 of module M00121.
(3) 5-Aminolevulinate => Porphobilinogen. Reaction R00036 (CD934_17390), as in step 4 of module M00121.
(4) Porphobilinogen => Hydroxymethylbilane. Reaction R00084 (hemC, CD934_17300), as in step 5 of module M00121.
(5) Hydroxymethylbilane => Uroporphyrinogen III. Reaction R03165 (CD934_20595, CD934_17305), as in step 6 of module M00121.
(6) Uroporphyrinogen III => Coproporphyrinogen III. Reaction R03197 (CD934_06405), as in step 7 of module M00121.
(7) Coproporphyrinogen III => Coproporphyrin III. Coproporphyrinogen III + 3 Oxygen <=> Coproporphyrin III + 3 Hydrogen peroxide (R04178, EC 1.3.3.15). Catalysed by protoporphyrinogen/coproporphyrinogen III oxidase: hemG.
(8) Coproporphyrin III => Fe-coproporphyrin III. Fe-coproporphyrin III + 2 H+ <=> Coproporphyrin III + Fe2+ (R11329, EC 4.99.1.9). Catalysed by protoporphyrin/coproporphyrin ferrochelatase: CD934_07820.
(9) Fe-coproporphyrin III => Heme. Fe-coproporphyrin III + 2 Hydrogen peroxide <=> Heme + 2 CO2 + 4 H2O (R11522, EC 1.3.98.5). Catalysed by hydrogen peroxide-dependent heme synthase: CD934_06370.

Siroheme biosynthesis, glutamyl-tRNA => siroheme (module M00846, complete in this genome):
(1) L-Glutamyl-tRNA(Glu) => (S)-4-Amino-5-oxopentanoate. Reaction R04109 (CD934_17295), as in step 2 of module M00121.
(2) (S)-4-Amino-5-oxopentanoate => 5-Aminolevulinate. Reaction R02272 (hemL), as in step 3 of module M00121.
(3) 5-Aminolevulinate => Porphobilinogen. Reaction R00036 (CD934_17390), as in step 4 of module M00121.
(4) Porphobilinogen => Hydroxymethylbilane. Reaction R00084 (hemC, CD934_17300), as in step 5 of module M00121.
(5) Hydroxymethylbilane => Uroporphyrinogen III. Reaction R03165 (CD934_20595, CD934_17305), as in step 6 of module M00121.
(6) Uroporphyrinogen III => Precorrin 2. 2 S-Adenosyl-L-methionine + Uroporphyrinogen III <=> 2 S-Adenosyl-L-homocysteine + Precorrin 2 (R03194, EC 2.1.1.107). Catalysed by uroporphyrin-III C-methyltransferase / precorrin-2 dehydrogenase / sirohydrochlorin ferrochelatase: cobA (CD934_27960); uroporphyrinogen III methyltransferase / synthase: CD934_17305.
(7) Precorrin 2 => Sirohydrochlorin. Precorrin 2 + NAD+ <=> Sirohydrochlorin + NADH + H+ (R03947, EC 1.3.1.76). Catalysed by uroporphyrin-III C-methyltransferase / precorrin-2 dehydrogenase / sirohydrochlorin ferrochelatase: cobA.
(8) Sirohydrochlorin => Siroheme. Siroheme + 2 H+ <=> Fe2+ + Sirohydrochlorin (R02864, EC 4.99.1.4). Catalysed by uroporphyrin-III C-methyltransferase / precorrin-2 dehydrogenase / sirohydrochlorin ferrochelatase: cobA.

Menaquinone biosynthesis, futalosine pathway (module M00930, complete in this genome):
(1) Chorismate => 3-[(1-Carboxyvinyl)oxy]benzoate. Chorismate <=> 3-[(1-Carboxyvinyl)oxy]benzoate + H2O (R10666, EC 4.2.1.151). Catalysed by chorismate dehydratase: CD934_17790.
(2) 3-[(1-Carboxyvinyl)oxy]benzoate => 6-Amino-6-deoxyfutalosine. S-Adenosyl-L-methionine + 3-[(1-Carboxyvinyl)oxy]benzoate + H2O <=> 6-Amino-6-deoxyfutalosine + L-Methionine + HCO3- (R10667, EC 2.5.1.120). Catalysed by aminodeoxyfutalosine synthase: CD934_17715.
(3) 6-Amino-6-deoxyfutalosine => Futalosine. 6-Amino-6-deoxyfutalosine + H2O <=> Futalosine + Ammonia (R10695, EC 3.5.4.40). Catalysed by aminodeoxyfutalosine deaminase: CD934_08735.
(4) Futalosine => Dehypoxanthine futalosine. Futalosine + H2O <=> Dehypoxanthine futalosine + Hypoxanthine (R08587, EC 3.2.2.26). Catalysed by futalosine hydrolase: CD934_13150.
(5) Dehypoxanthine futalosine => Cyclic dehypoxanthine futalosine. Dehypoxanthine futalosine + S-Adenosyl-L-methionine <=> Cyclic dehypoxanthine futalosine + 5'-Deoxyadenosine + L-Methionine (R08588, EC 1.21.98.1). Catalysed by cyclic dehypoxanthinyl futalosine synthase: mqnC (CD934_18000).
(6) Cyclic dehypoxanthine futalosine => 1,4-Dihydroxy-6-naphthoate. Cyclic dehypoxanthine futalosine <=> 1,4-Dihydroxy-6-naphthoate + Glycerone (R08589, EC 4.1.99.29). Catalysed by 5,8-dihydroxy-2-naphthoate synthase: CD934_13155.

Pyrimidine ribonucleotide biosynthesis, UMP => UDP/UTP,CDP/CTP (module M00052, complete in this genome):
(1) UMP <=> UDP. ATP + UMP <=> ADP + UDP (R00158, EC 2.7.4.22). Catalysed by uridylate kinase: CD934_08850.
(2) UDP <=> UTP. ATP + UDP <=> ADP + UTP (R00156, EC 2.7.4.6). Catalysed by nucleoside-diphosphate kinase: CD934_22240.
(3) UTP => CTP. ATP + UTP + Ammonia <=> ADP + Orthophosphate + CTP (R00571, EC 6.3.4.2). Catalysed by CTP synthase: CD934_26810. Alternatively: ATP + UTP + L-Glutamine + H2O <=> ADP + Orthophosphate + CTP + L-Glutamate (R00573, EC 6.3.4.2). Catalysed by CTP synthase: CD934_26810.
(4) CTP <=> CDP. ATP + CDP <=> ADP + CTP (R00570, EC 2.7.4.6). Catalysed by nucleoside-diphosphate kinase: CD934_22240.

NAD biosynthesis, aspartate => quinolinate => NAD (module M00115, complete in this genome):
(1) L-Aspartate => Iminoaspartate. L-Aspartate + Oxygen <=> Iminoaspartate + Hydrogen peroxide (R00481, EC 1.4.3.16). Catalysed by L-aspartate oxidase: CD934_16990.
(2) Iminoaspartate => Quinolinate. Quinolinate + 2 H2O + Orthophosphate <=> Iminoaspartate + Glycerone phosphate (R04292, EC 2.5.1.72). Catalysed by quinolinate synthase: CD934_24680.
(3) Quinolinate => Nicotinate D-ribonucleotide. Nicotinate D-ribonucleotide + Diphosphate + CO2 <=> Quinolinate + 5-Phospho-alpha-D-ribose 1-diphosphate (R03348, EC 2.4.2.19). Catalysed by nicotinate-nucleotide pyrophosphorylase (carboxylating): CD934_16995, nadC (CD934_20330).
(4) Nicotinate D-ribonucleotide => Deamino-NAD+. ATP + Nicotinate D-ribonucleotide <=> Diphosphate + Deamino-NAD+ (R03005, EC 2.7.7.18). Catalysed by nicotinate-nucleotide adenylyltransferase: CD934_22410.
(5) Deamino-NAD+ => NAD+. ATP + Deamino-NAD+ + L-Glutamine + H2O <=> AMP + Diphosphate + NAD+ + L-Glutamate (R00257, EC 6.3.5.1). Catalysed by NAD+ synthase (glutamine-hydrolysing): CD934_24330.

Pantothenate biosynthesis, valine/L-aspartate => pantothenate (module M00119, complete in this genome):
(1) L-Valine <=> 3-Methyl-2-oxobutanoic acid. L-Valine + 2-Oxoglutarate <=> 3-Methyl-2-oxobutanoic acid + L-Glutamate (R01214, EC 2.6.1.42). Catalysed by branched-chain amino acid aminotransferase: CD934_06650, CD934_09400, CD934_28025.
(2) 3-Methyl-2-oxobutanoic acid => 2-Dehydropantoate. 5,10-Methylenetetrahydrofolate + 3-Methyl-2-oxobutanoic acid + H2O <=> Tetrahydrofolate + 2-Dehydropantoate (R01226, EC 2.1.2.11). Catalysed by 3-methyl-2-oxobutanoate hydroxymethyltransferase: panB (CD934_24290).
(3) 2-Dehydropantoate => (R)-Pantoate. (R)-Pantoate + NADP+ <=> 2-Dehydropantoate + NADPH + H+ (R02472, EC 1.1.1.169). Catalysed by 2-dehydropantoate 2-reductase: CD934_04225, CD934_23425.
(4) New starting compound: L-Aspartate => beta-Alanine. L-Aspartate <=> beta-Alanine + CO2 (R00489, EC 4.1.1.11). Catalysed by aspartate 1-decarboxylase: CD934_31215.
(5) (R)-Pantoate + beta-Alanine => Pantothenate. ATP + (R)-Pantoate + beta-Alanine <=> AMP + Diphosphate + Pantothenate (R02473, EC 6.3.2.1). Catalysed by pantoate--beta-alanine ligase: CD934_16985.

Coenzyme A biosynthesis, pantothenate => CoA (module M00120, complete in this genome):
(1) Pantothenate => D-4'-Phosphopantothenate. ATP + Pantothenate <=> ADP + D-4'-Phosphopantothenate (R03018, EC 2.7.1.33). Catalysed by type I pantothenate kinase: CD934_18750; type III pantothenate kinase: CD934_17000.
(2) D-4'-Phosphopantothenate => (R)-4'-Phosphopantothenoyl-L-cysteine. CTP + D-4'-Phosphopantothenate + L-Cysteine <=> CMP + Diphosphate + (R)-4'-Phosphopantothenoyl-L-cysteine (R04231, EC 6.3.2.5). Catalysed by phosphopantothenoylcysteine decarboxylase / phosphopantothenate---cysteine ligase: CD934_28380.
(3) (R)-4'-Phosphopantothenoyl-L-cysteine => Pantetheine 4'-phosphate. (R)-4'-Phosphopantothenoyl-L-cysteine <=> Pantetheine 4'-phosphate + CO2 (R03269, EC 4.1.1.36). Catalysed by phosphopantothenoylcysteine decarboxylase / phosphopantothenate---cysteine ligase: CD934_28380.
(4) Pantetheine 4'-phosphate => Dephospho-CoA. ATP + Pantetheine 4'-phosphate <=> Diphosphate + Dephospho-CoA (R03035, EC 2.7.7.3). Catalysed by pantetheine-phosphate adenylyltransferase: CD934_09145.
(5) Dephospho-CoA => CoA. ATP + Dephospho-CoA <=> ADP + CoA (R00130, EC 2.7.1.24). Catalysed by dephospho-CoA kinase: CD934_25555.

Biotin biosynthesis, pimeloyl-ACP/CoA => biotin (module M00123, complete in this genome):
(1) Pimeloyl-[acyl-carrier protein] => 8-Amino-7-oxononanoate. Pimeloyl-[acyl-carrier protein] + L-Alanine <=> 8-Amino-7-oxononanoate + Acyl-carrier protein + CO2 (R10124, EC 2.3.1.47). Catalysed by 8-amino-7-oxononanoate synthase: CD934_29480.
(2) New starting compound: Pimeloyl-CoA => 8-Amino-7-oxononanoate. Pimeloyl-CoA + L-Alanine <=> 8-Amino-7-oxononanoate + CoA + CO2 (R03210, EC 2.3.1.47). Catalysed by 8-amino-7-oxononanoate synthase: CD934_29480.
(3) 8-Amino-7-oxononanoate => 7,8-Diaminononanoate. S-Adenosyl-L-methionine + 8-Amino-7-oxononanoate <=> S-Adenosyl-4-methylthio-2-oxobutanoate + 7,8-Diaminononanoate (R03231, EC 2.6.1.62). Catalysed by adenosylmethionine---8-amino-7-oxononanoate aminotransferase: CD934_29470.
(4) 7,8-Diaminononanoate => Dethiobiotin. ATP + 7,8-Diaminononanoate + CO2 <=> ADP + Orthophosphate + Dethiobiotin (R03182, EC 6.3.3.3). Catalysed by dethiobiotin synthetase: CD934_29465.
(5) Dethiobiotin => Biotin. Dethiobiotin + Sulfur donor + 2 S-Adenosyl-L-methionine + 2 e- + 2 H+ <=> Biotin + 2 L-Methionine + 2 5'-Deoxyadenosine (R01078, EC 2.8.1.6). Catalysed by biotin synthase: CD934_29475.

Adenine ribonucleotide biosynthesis, IMP => ADP,ATP (module M00049, complete in this genome):
(1) IMP => N6-(1,2-Dicarboxyethyl)-AMP. GTP + IMP + L-Aspartate <=> GDP + Orthophosphate + N6-(1,2-Dicarboxyethyl)-AMP (R01135, EC 6.3.4.4). Catalysed by adenylosuccinate synthase: CD934_16330.
(2) N6-(1,2-Dicarboxyethyl)-AMP => AMP. N6-(1,2-Dicarboxyethyl)-AMP <=> Fumarate + AMP (R01083, EC 4.3.2.2). Catalysed by adenylosuccinate lyase: CD934_29415.
(3) AMP => ADP. ATP + AMP <=> 2 ADP (R00127, EC 2.7.4.3). Catalysed by adenylate kinase: CD934_18675.
(4) ADP => ATP. ATP + NDP <=> ADP + Nucleoside triphosphate (R00331, EC 2.7.4.6). Catalysed by nucleoside-diphosphate kinase: CD934_22240.

Lipoic acid biosynthesis, plants and bacteria, octanoyl-ACP => dihydrolipoyl-E2/H (module M00881, complete in this genome):
(1) Octanoyl-[acp] => [Lipoyl-carrier protein E2]-N6-octanoyl-L-lysine. Reaction R12427. No gene is listed for this step.
(2) [Lipoyl-carrier protein E2]-N6-octanoyl-L-lysine => Enzyme N6-(dihydrolipoyl)lysine. [Lipoyl-carrier protein E2]-N6-octanoyl-L-lysine + [Fe-S] cluster scaffold protein carrying a [4Fe-4S]2+ cluster + 2 S-Adenosyl-L-methionine + 2 Reduced [2Fe-2S] ferredoxin + 8 H+ <=> Enzyme N6-(dihydrolipoyl)lysine + [Fe-S] cluster scaffold protein + 2 Hydrogen sulfide + 4 Fe2+ + 2 L-Methionine + 2 5'-Deoxyadenosine + 2 Oxidized [2Fe-2S] ferredoxin (R12423, EC 2.8.1.8). Catalysed by lipoyl synthase: lipA (CD934_24525).
(3) From the substrate of step 1: Octanoyl-[acp] => [Glycine cleavage system H]-N6-octanoyl-L-lysine. Reaction R12428. No gene is listed for this step.
(4) [Glycine cleavage system H]-N6-octanoyl-L-lysine => Dihydrolipoylprotein. [Glycine cleavage system H]-N6-octanoyl-L-lysine + [Fe-S] cluster scaffold protein carrying a [4Fe-4S]2+ cluster + 2 S-Adenosyl-L-methionine + 2 Reduced [2Fe-2S] ferredoxin + 8 H+ <=> Dihydrolipoylprotein + [Fe-S] cluster scaffold protein + 2 Hydrogen sulfide + 4 Fe2+ + 2 L-Methionine + 2 5'-Deoxyadenosine + 2 Oxidized [2Fe-2S] ferredoxin (R12424, EC 2.8.1.8). Catalysed by lipoyl synthase: lipA.

Cobalamin biosynthesis, anaerobic, uroporphyrinogen III => sirohydrochlorin => cobyrinate a,c-diamide (module M00924, partly present):
(1) Uroporphyrinogen III => Precorrin 2. Reaction R03194 (cobA, CD934_17305), as in step 6 of module M00846.
(2) Precorrin 2 => Sirohydrochlorin. Reaction R03947 (cobA), as in step 7 of module M00846.
(3) Sirohydrochlorin => Cobalt-sirohydrochlorin. Sirohydrochlorin + Cobalt ion <=> Cobalt-sirohydrochlorin + 2 H+ (R05807, EC 4.99.1.3). Catalysed by sirohydrochlorin cobaltochelatase: CD934_26375.
(4) Cobalt-sirohydrochlorin => Cobalt-factor III. Cobalt-sirohydrochlorin + S-Adenosyl-L-methionine <=> Cobalt-factor III + S-Adenosyl-L-homocysteine (R05808, EC 2.1.1.151). Catalysed by precorrin-2/cobalt-factor-2 C20-methyltransferase: cobI (CD934_26400).
(5) Cobalt-factor III => Cobalt-precorrin 4. S-Adenosyl-L-methionine + Cobalt-factor III + Reduced acceptor <=> S-Adenosyl-L-homocysteine + Cobalt-precorrin 4 + Acceptor (R11580, EC 2.1.1.272). Catalysed by cobalt-precorrin 5A hydrolase / cobalt-factor III methyltransferase / precorrin-3B C17-methyltransferase: cobJ (CD934_26385).
(6) Cobalt-precorrin 4 => Cobalt-precorrin 5A. Cobalt-precorrin 4 + S-Adenosyl-L-methionine <=> Cobalt-precorrin 5A + S-Adenosyl-L-homocysteine (R05810, EC 2.1.1.271). Catalysed by precorrin-4/cobalt-precorrin-4 C11-methyltransferase: cobM (CD934_26395).
(7) Cobalt-precorrin 5A => Cobalt-precorrin 5B. Cobalt-precorrin 5A + H2O <=> Cobalt-precorrin 5B + Acetaldehyde (R07772, EC 3.7.1.12). Catalysed by cobalt-precorrin 5A hydrolase / cobalt-factor III methyltransferase / precorrin-3B C17-methyltransferase: cobJ.
(8) Cobalt-precorrin 5B => Cobalt-precorrin 6. Reaction R07773. No gene is listed for this step.
(9) Cobalt-precorrin 6 => Cobalt-dihydro-precorrin 6. Cobalt-precorrin 6 + NADH + H+ <=> Cobalt-dihydro-precorrin 6 + NAD+ (R05812, EC 1.3.1.106). Catalysed by precorrin-6A/cobalt-precorrin-6A reductase: CD934_03015.
(10) Cobalt-dihydro-precorrin 6 => Cobalt-precorrin 7. Cobalt-dihydro-precorrin 6 + S-Adenosyl-L-methionine <=> Cobalt-precorrin 7 + S-Adenosyl-L-homocysteine + CO2 (R07774, EC 2.1.1.196). Catalysed by precorrin-6B C5,15-methyltransferase / cobalt-precorrin-6B C5,C15-methyltransferase: CD934_26390, cbiE (CD934_27950).
(11) Cobalt-precorrin 7 => Cobalt-precorrin 8. Cobalt-precorrin 7 + S-Adenosyl-L-methionine <=> Cobalt-precorrin 8 + S-Adenosyl-L-homocysteine (R07775, EC 2.1.1.289). Catalysed by precorrin-6B C5,15-methyltransferase / cobalt-precorrin-6B C5,C15-methyltransferase: CD934_26390, cbiE.
(12) Cobalt-precorrin 8 <=> Cobyrinate (R05814, EC 5.4.99.60). Catalysed by precorrin-8X/cobalt-precorrin-8 methylmutase: CD934_26380.
(13) Cobyrinate => Cob(II)yrinate a,c diamide. Cobyrinate + 2 L-Glutamine + 2 ATP + 2 H2O <=> Cob(II)yrinate a,c diamide + 2 L-Glutamate + 2 ADP + 2 Orthophosphate (R05815, EC 6.3.5.11). Catalysed by cobyrinic acid a,c-diamide synthase: CD934_26405.

Cobalamin biosynthesis, aerobic, uroporphyrinogen III => precorrin 2 => cobyrinate a,c-diamide (module M00925, partly present):
(1) Uroporphyrinogen III => Precorrin 2. Reaction R03194 (cobA, CD934_17305), as in step 6 of module M00846.
(2) Precorrin 2 => Precorrin 3A. S-Adenosyl-L-methionine + Precorrin 2 <=> S-Adenosyl-L-homocysteine + Precorrin 3A + H+ (R03948, EC 2.1.1.130). Catalysed by precorrin-2/cobalt-factor-2 C20-methyltransferase: cobI.
(3) Precorrin 3A => Precorrin 3B. Reaction R05217. No gene is listed for this step.
(4) Precorrin 3B => Precorrin 4. S-Adenosyl-L-methionine + Precorrin 3B <=> S-Adenosyl-L-homocysteine + Precorrin 4 (R05180, EC 2.1.1.131). Catalysed by cobalt-precorrin 5A hydrolase / cobalt-factor III methyltransferase / precorrin-3B C17-methyltransferase: cobJ.
(5) Precorrin 4 => Precorrin 5. S-Adenosyl-L-methionine + Precorrin 4 <=> S-Adenosyl-L-homocysteine + Precorrin 5 (R05181, EC 2.1.1.133). Catalysed by precorrin-4/cobalt-precorrin-4 C11-methyltransferase: cobM.
(6) Precorrin 5 => Precorrin 6X. Precorrin 6X + Acetate + S-Adenosyl-L-homocysteine <=> Precorrin 5 + S-Adenosyl-L-methionine + H2O (R05219, EC 2.1.1.152). Catalysed by precorrin-6A synthase: cobF (CD934_03010).
(7) Precorrin 6X => Precorrin 6Y. Precorrin 6Y + NADP+ <=> Precorrin 6X + NADPH + H+ (R05150, EC 1.3.1.54). Catalysed by precorrin-6A/cobalt-precorrin-6A reductase: CD934_03015.
(8) Precorrin 6Y => Precorrin 8X. 2 S-Adenosyl-L-methionine + Precorrin 6Y <=> 2 S-Adenosyl-L-homocysteine + Precorrin 8X + CO2 (R05149, EC 2.1.1.132). Catalysed by precorrin-6B C5,15-methyltransferase / cobalt-precorrin-6B C5,C15-methyltransferase: CD934_26390, cbiE.
(9) Precorrin 8X <=> Hydrogenobyrinate (R05177, EC 5.4.99.61). Catalysed by precorrin-8X/cobalt-precorrin-8 methylmutase: CD934_26380.
(10) Hydrogenobyrinate => Hydrogenobyrinate a,c diamide. Hydrogenobyrinate + 2 L-Glutamine + 2 ATP + 2 H2O <=> Hydrogenobyrinate a,c diamide + 2 Orthophosphate + 2 L-Glutamate + 2 ADP (R05224, EC 6.3.5.9). Catalysed by cobyrinic acid a,c-diamide synthase: CD934_26405.
(11) Hydrogenobyrinate a,c diamide => Cob(II)yrinate a,c diamide. Hydrogenobyrinate a,c diamide + Cobalt ion + ATP + H2O <=> Cob(II)yrinate a,c diamide + Orthophosphate + ADP + H+ (R05227, EC 6.6.1.2). Catalysed by cobaltochelatase CobN: CD934_26420.

Riboflavin biosynthesis, plants and bacteria, GTP => riboflavin/FMN/FAD (module M00125, partly present):
(1) GTP => 2,5-Diamino-6-(5-phospho-D-ribosylamino)pyrimidin-4(3H)-one. GTP + 4 H2O <=> Formate + 2,5-Diamino-6-(5-phospho-D-ribosylamino)pyrimidin-4(3H)-one + 2 Orthophosphate (R00425, EC 3.5.4.25). Catalysed by GTP cyclohydrolase II: ribA (CD934_03865); 3,4-dihydroxy 2-butanone 4-phosphate synthase / GTP cyclohydrolase II: CD934_28505.
